skm_prot (Jeanne-Got/conquests): Triacylglycerol Synthesis
Organism: an organism or community that the file does not name
7 reactions and 21 genes.
The model file names no subsystems; reactions are grouped by the subsystem or pathway that their identifiers have in BiGG, VMH, KEGG or MetaCyc, so a group may be only a fragment of its pathway.

1. glycerol-3-phosphate acyltransferase
   fatty acyl-CoA + sn-glycerol 3-phosphate(2-) → 1-lysophosphatidic acid + coenzyme A(4-) + 2 proton  (cytoplasm)
   Genes: HGNC:24865 or HGNC:25193

2. 1-acylglycerol-3-phosphate O-acyltransferase 1
   fatty acyl-CoA + 1-lysophosphatidic acid → coenzyme A(4-) + 6 proton + phosphatidate(2-)  (cytoplasm)
   Genes: HGNC:20880 or HGNC:20885 or HGNC:20886 or HGNC:25193 or HGNC:324 or HGNC:325 or HGNC:326

3. phosphatidic acid phosphatase
   water + phosphatidate(2-) → diglyceride + hydrogenphosphate  (cytoplasm)
   Genes: HGNC:9228 or HGNC:9229 or HGNC:9230

4. diacylglycerol acyltransferase
   fatty acyl-CoA + diglyceride → coenzyme A(4-) + 4 proton + triglyceride  (cytoplasm)
   Genes: HGNC:16940 or HGNC:2843

5. lipase
   water + triglyceride → fatty acid anion + diglyceride + proton  (cytoplasm)
   Genes: HGNC:1848 or HGNC:18590 or HGNC:6619 or HGNC:6677

6. lipase
   diglyceride + water → fatty acid anion + proton + monoglyceride  (cytoplasm)
   Genes: HGNC:1848 or HGNC:6677

7. lipase
   water + triglyceride → fatty acid anion + diglyceride + proton  (extracellular space)
   Genes: HGNC:6619 or HGNC:6622 or HGNC:6623 or HGNC:6677 or HGNC:9155 or HGNC:9156